A KEGG organism pathway
Organism: Psychrobacter sp. P11G5 (Prokaryotes > Bacteria > other Gammaproteobacteria > Psychrobacter) (part 2 of 7)
Genes are placed on KEGG's reference pathway by orthology. The organism may not use every step.

## Reaction sequence 7
5. N-(5'-Phospho-D-1'-ribulosylformimino)-5-amino-1-(5''-phospho-D-ribosyl)-4-imidazolecarboxamide <=> D-erythro-1-(Imidazol-4-yl)glycerol 3-phosphate. N-(5'-Phospho-D-1'-ribulosylformimino)-5-amino-1-(5''-phospho-D-ribosyl)-4-imidazolecarboxamide + L-Glutamine <=> D-erythro-1-(Imidazol-4-yl)glycerol 3-phosphate + 1-(5'-Phosphoribosyl)-5-amino-4-imidazolecarboxamide + L-Glutamate (R04558, EC 4.3.2.10). Catalysed by imidazole glycerol-phosphate synthase subunit HisF: AK825_13480; imidazole glycerol-phosphate synthase subunit HisH: hisH (AK825_13840).
6. D-erythro-1-(Imidazol-4-yl)glycerol 3-phosphate <=> 3-(Imidazol-4-yl)-2-oxopropyl phosphate. D-erythro-1-(Imidazol-4-yl)glycerol 3-phosphate <=> 3-(Imidazol-4-yl)-2-oxopropyl phosphate + H2O (R03457, EC 4.2.1.19). Catalysed by imidazoleglycerol-phosphate dehydratase: AK825_13845.
7. 3-(Imidazol-4-yl)-2-oxopropyl phosphate <=> L-Histidinol phosphate. L-Histidinol phosphate + 2-Oxoglutarate <=> 3-(Imidazol-4-yl)-2-oxopropyl phosphate + L-Glutamate (R03243, EC 2.6.1.9). Catalysed by histidinol-phosphate aminotransferase: AK825_06685, AK825_09675, AK825_09680, AK825_12500.
8. L-Histidinol phosphate <=> L-Histidinol. L-Histidinol phosphate + H2O <=> L-Histidinol + Orthophosphate (R03013, EC 3.1.3.15). Catalysed by histidinol-phosphatase: AK825_04455.
9. L-Histidinol <=> L-Histidinal. L-Histidinol + NAD+ <=> L-Histidinal + NADH + H+ (R03012, EC 1.1.1.23). Catalysed by histidinol dehydrogenase: AK825_12505.
10. L-Histidinal <=> L-Histidine. L-Histidinal + H2O + NAD+ <=> L-Histidine + NADH + H+ (R01163, EC 1.1.1.23). Catalysed by histidinol dehydrogenase: AK825_12505.

## Reaction sequence 8
1. L-Aspartate <=> 4-Phospho-L-aspartate. ATP + L-Aspartate <=> ADP + 4-Phospho-L-aspartate (R00480, EC 2.7.2.4). Catalysed by aspartate kinase: AK825_08400.
2. 4-Phospho-L-aspartate <=> L-Aspartate 4-semialdehyde. L-Aspartate 4-semialdehyde + Orthophosphate + NADP+ <=> 4-Phospho-L-aspartate + NADPH + H+ (R02291, EC 1.2.1.11). Catalysed by aspartate-semialdehyde dehydrogenase: AK825_08715.
3. L-Aspartate 4-semialdehyde <=> (2S,4S)-4-Hydroxy-2,3,4,5-tetrahydrodipicolinate. L-Aspartate 4-semialdehyde + Pyruvate <=> (2S,4S)-4-Hydroxy-2,3,4,5-tetrahydrodipicolinate + H2O (R10147, EC 4.3.3.7). Catalysed by 4-hydroxy-tetrahydrodipicolinate synthase: AK825_00900, AK825_06755.
4. (2S,4S)-4-Hydroxy-2,3,4,5-tetrahydrodipicolinate <=> 2,3,4,5-Tetrahydrodipicolinate. 2,3,4,5-Tetrahydrodipicolinate + NAD+ + H2O <=> (2S,4S)-4-Hydroxy-2,3,4,5-tetrahydrodipicolinate + NADH + H+ (R04198, EC 1.17.1.8). Catalysed by 4-hydroxy-tetrahydrodipicolinate reductase: AK825_00175. Alternatively: 2,3,4,5-Tetrahydrodipicolinate + NADP+ + H2O <=> (2S,4S)-4-Hydroxy-2,3,4,5-tetrahydrodipicolinate + NADPH + H+ (R04199, EC 1.17.1.8). Catalysed by 4-hydroxy-tetrahydrodipicolinate reductase: AK825_00175.
5. 2,3,4,5-Tetrahydrodipicolinate <=> N-Succinyl-2-L-amino-6-oxoheptanedioate. Succinyl-CoA + 2,3,4,5-Tetrahydrodipicolinate + H2O <=> CoA + N-Succinyl-2-L-amino-6-oxoheptanedioate (R04365, EC 2.3.1.117). Catalysed by 2,3,4,5-tetrahydropyridine-2,6-dicarboxylate N-succinyltransferase: dapD (AK825_09620).
6. N-Succinyl-2-L-amino-6-oxoheptanedioate <=> N-Succinyl-LL-2,6-diaminoheptanedioate. N-Succinyl-LL-2,6-diaminoheptanedioate + 2-Oxoglutarate <=> N-Succinyl-2-L-amino-6-oxoheptanedioate + L-Glutamate (R04475, EC 2.6.1.17). Catalysed by acetylornithine/N-succinyldiaminopimelate aminotransferase: AK825_07575; N-succinyldiaminopimelate aminotransferase: AK825_02565.
7. N-Succinyl-LL-2,6-diaminoheptanedioate <=> LL-2,6-Diaminoheptanedioate. N-Succinyl-LL-2,6-diaminoheptanedioate + H2O <=> Succinate + LL-2,6-Diaminoheptanedioate (R02734, EC 3.5.1.18). Catalysed by succinyl-diaminopimelate desuccinylase: AK825_03195.
8. LL-2,6-Diaminoheptanedioate <=> meso-2,6-Diaminoheptanedioate (R02735, EC 5.1.1.7). Catalysed by diaminopimelate epimerase: AK825_01315.
9. meso-2,6-Diaminoheptanedioate <=> L-Lysine. meso-2,6-Diaminoheptanedioate <=> L-Lysine + CO2 (R00451, EC 4.1.1.20). Catalysed by diaminopimelate decarboxylase: AK825_01310.

## Reaction sequence 9
1. Oxaloacetate + Propanoyl-CoA <=> 2-Methylcitrate. 2-Methylcitrate + CoA <=> Propanoyl-CoA + Oxaloacetate + H2O (R00931, EC 2.3.3.5). Catalysed by 2-methylcitrate synthase: AK825_07305.
2. 2-Methylcitrate <=> 2-Methyl-trans-aconitate. 2-Methylcitrate <=> 2-Methyl-trans-aconitate + H2O (R11263, EC 4.2.1.117). Catalysed by 2-methylcitrate dehydratase (2-methyl-trans-aconitate forming): AK825_07300.
3. 2-Methyl-trans-aconitate <=> (Z)-But-2-ene-1,2,3-tricarboxylate (R11264, EC 5.3.3.-). Catalysed by 2-methylaconitate isomerase: AK825_07285.
Alternative to steps 2-3: 2-Methylcitrate <=> (Z)-But-2-ene-1,2,3-tricarboxylate. 2-Methylcitrate <=> (Z)-But-2-ene-1,2,3-tricarboxylate + H2O (R04424, EC 4.2.1.79). Catalysed by 2-methylcitrate dehydratase: prpD (AK825_07265).
4. (Z)-But-2-ene-1,2,3-tricarboxylate <=> (2S,3R)-3-Hydroxybutane-1,2,3-tricarboxylate. (2S,3R)-3-Hydroxybutane-1,2,3-tricarboxylate <=> (Z)-But-2-ene-1,2,3-tricarboxylate + H2O (R04425, EC 4.2.1.99). Catalysed by aconitate hydratase 2 / 2-methylisocitrate dehydratase: AK825_09550; aconitate hydratase A / 2-methylisocitrate dehydratase: acnA.
5. (2S,3R)-3-Hydroxybutane-1,2,3-tricarboxylate <=> Succinate. (2S,3R)-3-Hydroxybutane-1,2,3-tricarboxylate <=> Pyruvate + Succinate (R00409, EC 4.1.3.30). Catalysed by isocitrate/methylisocitrate lyase: AK825_09900; methylisocitrate lyase: prpB (AK825_07310).
6. Succinate <=> Fumarate. Reaction R02164 (AK825_00590, sdhB, AK825_00580, AK825_00585), as in step 8 of reaction sequence 3.
7. Fumarate <=> (S)-Malate. Reaction R01082 (AK825_10095), as in step 9 of reaction sequence 3.
8. (S)-Malate <=> Oxaloacetate. Reaction R00342 (AK825_11665), as in step 10 of reaction sequence 3.

## Reaction sequence 10
1. ADP <=> dADP. dADP + Thioredoxin disulfide + H2O <=> Thioredoxin + ADP (R02017, EC 1.17.4.1). Catalysed by ribonucleoside-diphosphate reductase alpha chain: AK825_07815; ribonucleoside-diphosphate reductase beta chain: AK825_07845.
2. dADP <=> dATP. ATP + dADP <=> ADP + dATP (R01137, EC 2.7.4.6). Catalysed by nucleoside-diphosphate kinase: AK825_04750.
3. New starting compound: GDP <=> dGDP. dGDP + Thioredoxin disulfide + H2O <=> GDP + Thioredoxin (R02019, EC 1.17.4.1). Catalysed by ribonucleoside-diphosphate reductase alpha chain: AK825_07815; ribonucleoside-diphosphate reductase beta chain: AK825_07845.
4. dGDP <=> dGTP. ATP + dGDP <=> ADP + dGTP (R01857, EC 2.7.4.6). Catalysed by nucleoside-diphosphate kinase: AK825_04750.
5. New starting compound: CDP <=> dCDP. dCDP + Thioredoxin disulfide + H2O <=> Thioredoxin + CDP (R02024, EC 1.17.4.1). Catalysed by ribonucleoside-diphosphate reductase alpha chain: AK825_07815; ribonucleoside-diphosphate reductase beta chain: AK825_07845.
6. dCDP <=> dCTP. ATP + dCDP <=> ADP + dCTP (R02326, EC 2.7.4.6). Catalysed by nucleoside-diphosphate kinase: AK825_04750.
7. New starting compound: UDP <=> dUDP. dUDP + Thioredoxin disulfide + H2O <=> Thioredoxin + UDP (R02018, EC 1.17.4.1). Catalysed by ribonucleoside-diphosphate reductase alpha chain: AK825_07815; ribonucleoside-diphosphate reductase beta chain: AK825_07845.
8. dUDP <=> dUTP. ATP + dUDP <=> ADP + dUTP (R02331, EC 2.7.4.6). Catalysed by nucleoside-diphosphate kinase: AK825_04750.

## Reaction sequence 11
1. Benzoate <=> (1R,6S)-1,6-Dihydroxycyclohexa-2,4-diene-1-carboxylate. Benzoate + NADH + H+ + Oxygen <=> (1R,6S)-1,6-Dihydroxycyclohexa-2,4-diene-1-carboxylate + NAD+ (R05621, EC 1.14.12.10). Catalysed by benzoate/toluate 1,2-dioxygenase subunit alpha: AK825_05015; benzoate/toluate 1,2-dioxygenase subunit beta: AK825_05010; benzoate/toluate 1,2-dioxygenase reductase component: AK825_05005.
2. (1R,6S)-1,6-Dihydroxycyclohexa-2,4-diene-1-carboxylate <=> Catechol. (1R,6S)-1,6-Dihydroxycyclohexa-2,4-diene-1-carboxylate + NAD+ <=> Catechol + NADH + CO2 + H+ (R00813, EC 1.3.1.25). Catalysed by dihydroxycyclohexadiene carboxylate dehydrogenase: AK825_05000.
3. New starting compound: Toluate <=> cis-1,2-Dihydroxy-4-methylcyclohexa-3,5-diene-1-carboxylate. Toluate + Oxygen + NADH + H+ <=> cis-1,2-Dihydroxy-4-methylcyclohexa-3,5-diene-1-carboxylate + NAD+ (R05290, EC 1.14.12.-). Catalysed by benzoate/toluate 1,2-dioxygenase subunit alpha: AK825_05015; benzoate/toluate 1,2-dioxygenase subunit beta: AK825_05010; benzoate/toluate 1,2-dioxygenase reductase component: AK825_05005.
4. cis-1,2-Dihydroxy-4-methylcyclohexa-3,5-diene-1-carboxylate <=> 4-Methylcatechol. cis-1,2-Dihydroxy-4-methylcyclohexa-3,5-diene-1-carboxylate + NAD+ <=> 4-Methylcatechol + CO2 + NADH + H+ (R05292, EC 1.3.1.67). Catalysed by dihydroxycyclohexadiene carboxylate dehydrogenase: AK825_05000.
5. New starting compound: o-Toluate <=> 1,2-Dihydroxy-6-methylcyclohexa-3,5-dienecarboxylate. o-Toluate + Oxygen + NADH + H+ <=> 1,2-Dihydroxy-6-methylcyclohexa-3,5-dienecarboxylate + NAD+ (R05428, EC 1.14.12.-). Catalysed by benzoate/toluate 1,2-dioxygenase subunit alpha: AK825_05015; benzoate/toluate 1,2-dioxygenase subunit beta: AK825_05010; benzoate/toluate 1,2-dioxygenase reductase component: AK825_05005.
6. 1,2-Dihydroxy-6-methylcyclohexa-3,5-dienecarboxylate <=> 2,3-Dihydroxytoluene. 1,2-Dihydroxy-6-methylcyclohexa-3,5-dienecarboxylate + NAD+ <=> 2,3-Dihydroxytoluene + NADH + CO2 + H+ (R05314, EC 1.3.1.68). Catalysed by dihydroxycyclohexadiene carboxylate dehydrogenase: AK825_05000.
7. New starting compound: m-Methylbenzoate <=> 1,6-Dihydroxy-5-methylcyclohexa-2,4-dienecarboxylate. m-Methylbenzoate + NADH + Oxygen + H+ <=> 1,6-Dihydroxy-5-methylcyclohexa-2,4-dienecarboxylate + NAD+ (R05665, EC 1.14.12.-). Catalysed by benzoate/toluate 1,2-dioxygenase subunit alpha: AK825_05015; benzoate/toluate 1,2-dioxygenase subunit beta: AK825_05010; benzoate/toluate 1,2-dioxygenase reductase component: AK825_05005.
8. 1,6-Dihydroxy-5-methylcyclohexa-2,4-dienecarboxylate <=> 2,3-Dihydroxytoluene. 1,6-Dihydroxy-5-methylcyclohexa-2,4-dienecarboxylate + NAD+ <=> 2,3-Dihydroxytoluene + CO2 + NADH + H+ (R05309, EC 1.3.1.-). Catalysed by dihydroxycyclohexadiene carboxylate dehydrogenase: AK825_05000.

## Reaction sequence 12
1. L-Glutamyl-tRNA(Glu) <=> (S)-4-Amino-5-oxopentanoate. Reaction R04109 (AK825_01080), as in step 2 of reaction sequence 6.
2. (S)-4-Amino-5-oxopentanoate <=> 5-Aminolevulinate. Reaction R02272 (AK825_00960), as in step 3 of reaction sequence 6.
3. 5-Aminolevulinate <=> Porphobilinogen. Reaction R00036 (AK825_03375), as in step 4 of reaction sequence 6.
4. Porphobilinogen <=> Hydroxymethylbilane. Reaction R00084 (AK825_00535), as in step 5 of reaction sequence 6.
5. Hydroxymethylbilane <=> Uroporphyrinogen III. Reaction R03165 (AK825_00540), as in step 6 of reaction sequence 6.
6. Uroporphyrinogen III <=> Precorrin 2. 2 S-Adenosyl-L-methionine + Uroporphyrinogen III <=> 2 S-Adenosyl-L-homocysteine + Precorrin 2 (R03194, EC 2.1.1.107). Catalysed by uroporphyrin-III C-methyltransferase / precorrin-2 dehydrogenase / sirohydrochlorin ferrochelatase: AK825_07520.
7. Precorrin 2 <=> Sirohydrochlorin. Precorrin 2 + NAD+ <=> Sirohydrochlorin + NADH + H+ (R03947, EC 1.3.1.76). Catalysed by uroporphyrin-III C-methyltransferase / precorrin-2 dehydrogenase / sirohydrochlorin ferrochelatase: AK825_07520.
8. Sirohydrochlorin <=> Siroheme. Siroheme + 2 H+ <=> Fe2+ + Sirohydrochlorin (R02864, EC 4.99.1.4). Catalysed by uroporphyrin-III C-methyltransferase / precorrin-2 dehydrogenase / sirohydrochlorin ferrochelatase: AK825_07520.

## Reaction sequence 13
1. GTP <=> Formamidopyrimidine nucleoside triphosphate. GTP + H2O <=> Formamidopyrimidine nucleoside triphosphate (R00428, EC 3.5.4.16). Catalysed by GTP cyclohydrolase IA: AK825_06305.
2. Formamidopyrimidine nucleoside triphosphate <=> 2,5-Diaminopyrimidine nucleoside triphosphate. Formamidopyrimidine nucleoside triphosphate + H2O <=> 2,5-Diaminopyrimidine nucleoside triphosphate + Formate (R05046, EC 3.5.4.16). Catalysed by GTP cyclohydrolase IA: AK825_06305.
3. 2,5-Diaminopyrimidine nucleoside triphosphate <=> 2,5-Diamino-6-(5'-triphosphoryl-3',4'-trihydroxy-2'-oxopentyl)-amino-4-oxopyrimidine (R05048, EC 3.5.4.16). Catalysed by GTP cyclohydrolase IA: AK825_06305.
4. 2,5-Diamino-6-(5'-triphosphoryl-3',4'-trihydroxy-2'-oxopentyl)-amino-4-oxopyrimidine <=> 7,8-Dihydroneopterin 3'-triphosphate. 7,8-Dihydroneopterin 3'-triphosphate + H2O <=> 2,5-Diamino-6-(5'-triphosphoryl-3',4'-trihydroxy-2'-oxopentyl)-amino-4-oxopyrimidine (R04639, EC 3.5.4.16). Catalysed by GTP cyclohydrolase IA: AK825_06305.
5. 7,8-Dihydroneopterin 3'-triphosphate <=> 6-Carboxy-5,6,7,8-tetrahydropterin. 7,8-Dihydroneopterin 3'-triphosphate + H2O <=> 6-Carboxy-5,6,7,8-tetrahydropterin + Acetaldehyde + Triphosphate (R09959, EC 4.1.2.50). Catalysed by 6-pyruvoyltetrahydropterin/6-carboxytetrahydropterin synthase: AK825_05940.
6. 6-Carboxy-5,6,7,8-tetrahydropterin <=> 7-Carboxy-7-carbaguanine. 6-Carboxy-5,6,7,8-tetrahydropterin <=> 7-Carboxy-7-carbaguanine + Ammonia (R10002, EC 4.3.99.3). Catalysed by 7-carboxy-7-deazaguanine synthase: AK825_09630.
7. 7-Carboxy-7-carbaguanine <=> 7-Cyano-7-carbaguanine. 2 ATP + Ammonia + 7-Carboxy-7-carbaguanine <=> 2 AMP + 2 Diphosphate + 7-Cyano-7-carbaguanine (R09978, EC 6.3.4.20). Catalysed by 7-cyano-7-deazaguanine synthase: AK825_09415.
8. 7-Cyano-7-carbaguanine <=> 7-Aminomethyl-7-carbaguanine. 7-Aminomethyl-7-carbaguanine + 2 NADP+ <=> 7-Cyano-7-carbaguanine + 2 NADPH + 2 H+ (R07605, EC 1.7.1.13). Catalysed by 7-cyano-7-deazaguanine reductase: AK825_02725.

## Reaction sequence 14
1. D-Fructose 6-phosphate <=> D-Glucosamine 6-phosphate. L-Glutamine + D-Fructose 6-phosphate <=> L-Glutamate + D-Glucosamine 6-phosphate (R00768, EC 2.6.1.16). Catalysed by glutamine---fructose-6-phosphate transaminase (isomerizing): AK825_13510.
2. D-Glucosamine 6-phosphate <=> alpha-D-Glucosamine 1-phosphate. alpha-D-Glucosamine 1-phosphate <=> D-Glucosamine 6-phosphate (R02060, EC 5.4.2.10). Catalysed by phosphoglucosamine mutase: glmM (AK825_05715).
3. alpha-D-Glucosamine 1-phosphate <=> N-Acetyl-alpha-D-glucosamine 1-phosphate. Acetyl-CoA + alpha-D-Glucosamine 1-phosphate <=> CoA + N-Acetyl-alpha-D-glucosamine 1-phosphate (R05332, EC 2.3.1.157). Catalysed by bifunctional UDP-N-acetylglucosamine pyrophosphorylase / glucosamine-1-phosphate N-acetyltransferase: glmU (AK825_13505).
4. N-Acetyl-alpha-D-glucosamine 1-phosphate <=> UDP-N-acetyl-alpha-D-glucosamine. UTP + N-Acetyl-alpha-D-glucosamine 1-phosphate <=> Diphosphate + UDP-N-acetyl-alpha-D-glucosamine (R00416, EC 2.7.7.23). Catalysed by bifunctional UDP-N-acetylglucosamine pyrophosphorylase / glucosamine-1-phosphate N-acetyltransferase: glmU.
5. UDP-N-acetyl-alpha-D-glucosamine <=> UDP-N-acetyl-3-(1-carboxyvinyl)-D-glucosamine. Phosphoenolpyruvate + UDP-N-acetyl-alpha-D-glucosamine <=> UDP-N-acetyl-3-(1-carboxyvinyl)-D-glucosamine + Orthophosphate (R00660, EC 2.5.1.7). Catalysed by UDP-N-acetylglucosamine 1-carboxyvinyltransferase: AK825_12515.
6. UDP-N-acetyl-3-(1-carboxyvinyl)-D-glucosamine <=> UDP-N-acetylmuramate. UDP-N-acetylmuramate + NAD+ <=> UDP-N-acetyl-3-(1-carboxyvinyl)-D-glucosamine + NADH + H+ (R03191, EC 1.3.1.98). Catalysed by UDP-N-acetylmuramate dehydrogenase: AK825_06085. Alternatively: UDP-N-acetylmuramate + NADP+ <=> UDP-N-acetyl-3-(1-carboxyvinyl)-D-glucosamine + NADPH + H+ (R03192, EC 1.3.1.98). Catalysed by UDP-N-acetylmuramate dehydrogenase: AK825_06085.

## Reaction sequence 15
1. Chorismate <=> Anthranilate. Chorismate + Ammonia <=> Anthranilate + Pyruvate + H2O (R00985, EC 4.1.3.27). Catalysed by anthranilate synthase component I: AK825_02470; anthranilate synthase component II: AK825_06225. Alternatively: Chorismate + L-Glutamine <=> Anthranilate + Pyruvate + L-Glutamate (R00986, EC 4.1.3.27). Catalysed by anthranilate synthase component I: AK825_02470; anthranilate synthase component II: AK825_06225.
2. Anthranilate <=> N-(5-Phospho-D-ribosyl)anthranilate. N-(5-Phospho-D-ribosyl)anthranilate + Diphosphate <=> Anthranilate + 5-Phospho-alpha-D-ribose 1-diphosphate (R01073, EC 2.4.2.18). Catalysed by anthranilate phosphoribosyltransferase: trpD (AK825_06220).
3. N-(5-Phospho-D-ribosyl)anthranilate <=> 1-(2-Carboxyphenylamino)-1-deoxy-D-ribulose 5-phosphate (R03509, EC 5.3.1.24). Catalysed by phosphoribosylanthranilate isomerase: AK825_02745.
4. 1-(2-Carboxyphenylamino)-1-deoxy-D-ribulose 5-phosphate <=> Indoleglycerol phosphate. 1-(2-Carboxyphenylamino)-1-deoxy-D-ribulose 5-phosphate <=> Indoleglycerol phosphate + CO2 + H2O (R03508, EC 4.1.1.48). Catalysed by indole-3-glycerol phosphate synthase: trpC (AK825_06215).
5. Indoleglycerol phosphate <=> L-Tryptophan. L-Serine + Indoleglycerol phosphate <=> L-Tryptophan + D-Glyceraldehyde 3-phosphate + H2O (R02722, EC 4.2.1.20). Catalysed by tryptophan synthase alpha chain: AK825_02755; tryptophan synthase beta chain: AK825_01155, AK825_02750.

## Reaction sequence 16
1. L-Glutamate <=> N-Acetyl-L-glutamate. Acetyl-CoA + L-Glutamate <=> CoA + N-Acetyl-L-glutamate (R00259, EC 2.3.1.1). Catalysed by glutamate N-acetyltransferase / amino-acid N-acetyltransferase: argJ (AK825_06630); amino-acid N-acetyltransferase: AK825_13620.
2. N-Acetyl-L-glutamate <=> N-Acetyl-L-glutamate 5-phosphate. ATP + N-Acetyl-L-glutamate <=> ADP + N-Acetyl-L-glutamate 5-phosphate (R02649, EC 2.7.2.8). Catalysed by acetylglutamate kinase: AK825_03350.
3. N-Acetyl-L-glutamate 5-phosphate <=> N-Acetyl-L-glutamate 5-semialdehyde. N-Acetyl-L-glutamate 5-semialdehyde + Orthophosphate + NADP+ <=> N-Acetyl-L-glutamate 5-phosphate + NADPH + H+ (R03443, EC 1.2.1.38). Catalysed by N-acetyl-gamma-glutamyl-phosphate reductase: AK825_08605.
4. N-Acetyl-L-glutamate 5-semialdehyde <=> N-Acetylornithine. N-Acetylornithine + 2-Oxoglutarate <=> N-Acetyl-L-glutamate 5-semialdehyde + L-Glutamate (R02283, EC 2.6.1.11). Catalysed by acetylornithine/N-succinyldiaminopimelate aminotransferase: AK825_07575.
5. N-Acetylornithine <=> L-Ornithine. N-Acetylornithine + H2O <=> Acetate + L-Ornithine (R00669, EC 3.5.1.16). Catalysed by acetylornithine deacetylase: AK825_11690. Alternatively: N-Acetylornithine + L-Glutamate <=> L-Ornithine + N-Acetyl-L-glutamate (R02282, EC 2.3.1.35). Catalysed by glutamate N-acetyltransferase / amino-acid N-acetyltransferase: argJ.

## Reaction sequence 17
1. Acetyl-CoA + Oxaloacetate <=> Citrate. Reaction R00351 (gltA, AK825_07305), as in step 1 of reaction sequence 3.
2. Citrate <=> cis-Aconitate. Reaction R01325 (AK825_09550, acnA), as in step 2 of reaction sequence 3.
3. cis-Aconitate <=> Isocitrate. Reaction R01900 (AK825_09550, acnA), as in step 2 of reaction sequence 3.
4. Isocitrate <=> Glyoxylate. Isocitrate <=> Succinate + Glyoxylate (R00479, EC 4.1.3.1). Catalysed by isocitrate/methylisocitrate lyase: AK825_09900.
5. Acetyl-CoA + Glyoxylate <=> (S)-Malate. (S)-Malate + CoA <=> Acetyl-CoA + H2O + Glyoxylate (R00472, EC 2.3.3.9). Catalysed by malate synthase: AK825_10010.
6. (S)-Malate <=> Oxaloacetate. Reaction R00342 (AK825_11665), as in step 10 of reaction sequence 3.

## Reaction sequence 18
1. L-Aspartate <=> 4-Phospho-L-aspartate. Reaction R00480 (AK825_08400), as in step 1 of reaction sequence 8.
2. 4-Phospho-L-aspartate <=> L-Aspartate 4-semialdehyde. Reaction R02291 (AK825_08715), as in step 2 of reaction sequence 8.
3. L-Aspartate 4-semialdehyde <=> L-Homoserine. L-Homoserine + NAD+ <=> L-Aspartate 4-semialdehyde + NADH + H+ (R01773, EC 1.1.1.3). Catalysed by homoserine dehydrogenase: AK825_01645. Alternatively: L-Homoserine + NADP+ <=> L-Aspartate 4-semialdehyde + NADPH + H+ (R01775, EC 1.1.1.3). Catalysed by homoserine dehydrogenase: AK825_01645.
4. L-Homoserine <=> O-Phospho-L-homoserine. ATP + L-Homoserine <=> ADP + O-Phospho-L-homoserine (R01771, EC 2.7.1.39). Catalysed by homoserine kinase type II: AK825_13475.
5. O-Phospho-L-homoserine <=> L-Threonine. O-Phospho-L-homoserine + H2O <=> L-Threonine + Orthophosphate (R01466, EC 4.2.3.1). Catalysed by threonine synthase: AK825_13985.

## Reaction sequence 19
1. UDP <=> dUDP. Reaction R02018 (AK825_07815, AK825_07845), as in step 7 of reaction sequence 10.
2. dUDP <=> dUTP. Reaction R02331 (AK825_04750), as in step 8 of reaction sequence 10.
3. dUTP <=> dUMP. dUTP + H2O <=> dUMP + Diphosphate (R02100, EC 3.6.1.23). Catalysed by dUTP diphosphatase: AK825_03360.
4. dUMP <=> dTMP. dUMP + 5,10-Methylenetetrahydrofolate <=> Dihydrofolate + dTMP (R02101, EC 2.1.1.45). Catalysed by thymidylate synthase: AK825_13120.
5. dTMP <=> dTDP. ATP + dTMP <=> ADP + dTDP (R02094, EC 2.7.4.9). Catalysed by dTMP kinase: AK825_00880.
6. dTDP <=> dTTP. ATP + dTDP <=> ADP + dTTP (R02093, EC 2.7.4.6). Catalysed by nucleoside-diphosphate kinase: AK825_04750.

## Reaction sequence 20 (genes listed for only part of it)
1. AMP <=> IMP. Reaction R00181. No gene is listed for this step.
2. IMP <=> Inosine. IMP + H2O <=> Inosine + Orthophosphate (R01126, EC 3.1.3.5). Catalysed by 5'-nucleotidase: AK825_12825; 5'/3'-nucleotidase: AK825_04810.
3. From the substrate of step 1: AMP <=> Adenosine. AMP + H2O <=> Adenosine + Orthophosphate (R00183, EC 3.1.3.5). Catalysed by 5'-nucleotidase: AK825_12825; 5'/3'-nucleotidase: AK825_04810.
4. Adenosine <=> Inosine. Adenosine + H2O <=> Inosine + Ammonia (R01560, EC 3.5.4.4). Catalysed by purine-nucleoside/S-methyl-5'-thioadenosine phosphorylase / adenosine deaminase: AK825_07755.
5. Inosine <=> Hypoxanthine. Inosine + Orthophosphate <=> Hypoxanthine + alpha-D-Ribose 1-phosphate (R01863, EC 2.4.2.1). Catalysed by purine-nucleoside/S-methyl-5'-thioadenosine phosphorylase / adenosine deaminase: AK825_07755; purine/pyrimidine-nucleoside phosphorylase: AK825_00340, AK825_04465.
6. Hypoxanthine <=> Xanthine. Hypoxanthine + NAD+ + H2O <=> Xanthine + NADH + H+ (R01768, EC 1.17.1.4). Catalysed by xanthine dehydrogenase YagR molybdenum-binding subunit: AK825_10535; xanthine dehydrogenase YagS FAD-binding subunit: AK825_10540; xanthine dehydrogenase small subunit: AK825_07670; xanthine dehydrogenase large subunit: AK825_07665; xanthine dehydrogenase YagT iron-sulfur-binding subunit: AK825_10545.
7. Xanthine <=> Urate. Xanthine + NAD+ + H2O <=> Urate + NADH + H+ (R02103, EC 1.17.1.4). Catalysed by xanthine dehydrogenase YagR molybdenum-binding subunit: AK825_10535; xanthine dehydrogenase YagS FAD-binding subunit: AK825_10540; xanthine dehydrogenase small subunit: AK825_07670; xanthine dehydrogenase large subunit: AK825_07665; xanthine dehydrogenase YagT iron-sulfur-binding subunit: AK825_10545.

## Reaction sequence 21
1. IMP <=> Xanthosine 5'-phosphate. IMP + NAD+ + H2O <=> Xanthosine 5'-phosphate + NADH + H+ (R01130, EC 1.1.1.205). Catalysed by IMP dehydrogenase: AK825_05710.
2. Xanthosine 5'-phosphate <=> GMP. ATP + Xanthosine 5'-phosphate + Ammonia <=> AMP + Diphosphate + GMP (R01230, EC 6.3.5.2). Catalysed by GMP synthase (glutamine-hydrolysing): guaA (AK825_00070). Alternatively: ATP + Xanthosine 5'-phosphate + L-Glutamine + H2O <=> AMP + Diphosphate + GMP + L-Glutamate (R01231, EC 6.3.5.2). Catalysed by GMP synthase (glutamine-hydrolysing): guaA.
3. GMP <=> GDP. ATP + GMP <=> ADP + GDP (R00332, EC 2.7.4.8). Catalysed by guanylate kinase: AK825_11455.
4. GDP <=> GTP. ATP + GDP <=> ADP + GTP (R00330, EC 2.7.4.6). Catalysed by nucleoside-diphosphate kinase: AK825_04750.

## Reaction sequence 22
1. UMP <=> UDP. ATP + UMP <=> ADP + UDP (R00158, EC 2.7.4.22). Catalysed by uridylate kinase: AK825_08785.
2. UDP <=> UTP. ATP + UDP <=> ADP + UTP (R00156, EC 2.7.4.6). Catalysed by nucleoside-diphosphate kinase: AK825_04750.
3. UTP <=> CTP. ATP + UTP + Ammonia <=> ADP + Orthophosphate + CTP (R00571, EC 6.3.4.2). Catalysed by CTP synthase: pyrG (AK825_09980). Alternatively: ATP + UTP + L-Glutamine + H2O <=> ADP + Orthophosphate + CTP + L-Glutamate (R00573, EC 6.3.4.2). Catalysed by CTP synthase: pyrG.
4. CTP <=> CDP. ATP + CDP <=> ADP + CTP (R00570, EC 2.7.4.6). Catalysed by nucleoside-diphosphate kinase: AK825_04750.

## Reaction sequence 23
1. D-Fructose 6-phosphate + D-Glyceraldehyde 3-phosphate <=> D-Erythrose 4-phosphate + D-Xylulose 5-phosphate (R01067, EC 2.2.1.1). Catalysed by transketolase: AK825_09845.
2. D-Erythrose 4-phosphate + D-Fructose 6-phosphate <=> Sedoheptulose 7-phosphate + D-Glyceraldehyde 3-phosphate. Sedoheptulose 7-phosphate + D-Glyceraldehyde 3-phosphate <=> D-Erythrose 4-phosphate + D-Fructose 6-phosphate (R08575, EC 2.2.1.2). Catalysed by transaldolase: AK825_06675.
3. Sedoheptulose 7-phosphate + D-Glyceraldehyde 3-phosphate <=> D-Ribose 5-phosphate + D-Xylulose 5-phosphate (R01641, EC 2.2.1.1). Catalysed by transketolase: AK825_09845.
4. D-Xylulose 5-phosphate <=> D-Ribulose 5-phosphate. D-Ribulose 5-phosphate <=> D-Xylulose 5-phosphate (R01529, EC 5.1.3.1). Catalysed by ribulose-phosphate 3-epimerase: AK825_11415.
5. D-Ribulose 5-phosphate <=> D-Ribose 5-phosphate. D-Ribose 5-phosphate <=> D-Ribulose 5-phosphate (R01056, EC 5.3.1.6). Catalysed by ribose 5-phosphate isomerase A: AK825_06110.

## Reaction sequence 24
1. Pantothenate <=> D-4'-Phosphopantothenate. ATP + Pantothenate <=> ADP + D-4'-Phosphopantothenate (R03018, EC 2.7.1.33). Catalysed by type III pantothenate kinase: AK825_01980.
2. D-4'-Phosphopantothenate <=> (R)-4'-Phosphopantothenoyl-L-cysteine. CTP + D-4'-Phosphopantothenate + L-Cysteine <=> CMP + Diphosphate + (R)-4'-Phosphopantothenoyl-L-cysteine (R04231, EC 6.3.2.5). Catalysed by phosphopantothenoylcysteine decarboxylase / phosphopantothenate---cysteine ligase: AK825_12120.
3. (R)-4'-Phosphopantothenoyl-L-cysteine <=> Pantetheine 4'-phosphate. (R)-4'-Phosphopantothenoyl-L-cysteine <=> Pantetheine 4'-phosphate + CO2 (R03269, EC 4.1.1.36). Catalysed by phosphopantothenoylcysteine decarboxylase / phosphopantothenate---cysteine ligase: AK825_12120.
4. Pantetheine 4'-phosphate <=> Dephospho-CoA. ATP + Pantetheine 4'-phosphate <=> Diphosphate + Dephospho-CoA (R03035, EC 2.7.7.3). Catalysed by pantetheine-phosphate adenylyltransferase: AK825_02050.
5. Dephospho-CoA <=> CoA. ATP + Dephospho-CoA <=> ADP + CoA (R00130, EC 2.7.1.24). Catalysed by dephospho-CoA kinase: coaE (AK825_00350).

## Reaction sequence 25
1. Pimeloyl-[acyl-carrier protein] <=> 8-Amino-7-oxononanoate. Pimeloyl-[acyl-carrier protein] + L-Alanine <=> 8-Amino-7-oxononanoate + Acyl-carrier protein + CO2 (R10124, EC 2.3.1.47). Catalysed by 8-amino-7-oxononanoate synthase: AK825_13915.
2. New starting compound: Pimeloyl-CoA <=> 8-Amino-7-oxononanoate. Pimeloyl-CoA + L-Alanine <=> 8-Amino-7-oxononanoate + CoA + CO2 (R03210, EC 2.3.1.47). Catalysed by 8-amino-7-oxononanoate synthase: AK825_13915.
3. 8-Amino-7-oxononanoate <=> 7,8-Diaminononanoate. S-Adenosyl-L-methionine + 8-Amino-7-oxononanoate <=> S-Adenosyl-4-methylthio-2-oxobutanoate + 7,8-Diaminononanoate (R03231, EC 2.6.1.62). Catalysed by adenosylmethionine---8-amino-7-oxononanoate aminotransferase: AK825_02060.
4. 7,8-Diaminononanoate <=> Dethiobiotin. ATP + 7,8-Diaminononanoate + CO2 <=> ADP + Orthophosphate + Dethiobiotin (R03182, EC 6.3.3.3). Catalysed by dethiobiotin synthetase: AK825_02065.
5. Dethiobiotin <=> Biotin. Dethiobiotin + Sulfur donor + 2 S-Adenosyl-L-methionine + 2 e- + 2 H+ <=> Biotin + 2 L-Methionine + 2 5'-Deoxyadenosine (R01078, EC 2.8.1.6). Catalysed by biotin synthase: AK825_12285.

## Reaction sequence 26
1. GTP <=> (8S)-3',8-Cyclo-7,8-dihydroguanosine 5'-triphosphate. GTP + S-Adenosyl-L-methionine + Reduced acceptor <=> (8S)-3',8-Cyclo-7,8-dihydroguanosine 5'-triphosphate + 5'-Deoxyadenosine + L-Methionine + Acceptor (R09394, EC 4.1.99.22). Catalysed by GTP 3',8-cyclase: AK825_10515, AK825_10690.
2. (8S)-3',8-Cyclo-7,8-dihydroguanosine 5'-triphosphate <=> Precursor Z. (8S)-3',8-Cyclo-7,8-dihydroguanosine 5'-triphosphate + H2O <=> Precursor Z + Diphosphate (R11372, EC 4.6.1.17). Catalysed by cyclic pyranopterin monophosphate synthase: AK825_10500, AK825_10680.
3. Precursor Z <=> Molybdopterin. Precursor Z + 2 Thiocarboxy-[sulfur-carrier protein] <=> Molybdopterin + 2 Sulfur-carrier protein (R09395, EC 2.8.1.12). Catalysed by molybdopterin synthase catalytic subunit: AK825_10490, AK825_10670.
4. Molybdopterin <=> Adenylated molybdopterin. ATP + Molybdopterin <=> Diphosphate + Adenylated molybdopterin (R09726, EC 2.7.7.75). Catalysed by molybdopterin adenylyltransferase: AK825_10510, AK825_10685.
5. Adenylated molybdopterin <=> Molybdoenzyme molybdenum cofactor. Adenylated molybdopterin + Molybdate <=> Molybdoenzyme molybdenum cofactor + AMP + H2O (R09735, EC 2.10.1.1). Catalysed by molybdopterin molybdotransferase: AK825_10520, AK825_10695.

## Reaction sequence 27
1. IMP <=> N6-(1,2-Dicarboxyethyl)-AMP. GTP + IMP + L-Aspartate <=> GDP + Orthophosphate + N6-(1,2-Dicarboxyethyl)-AMP (R01135, EC 6.3.4.4). Catalysed by adenylosuccinate synthase: AK825_04745.
2. N6-(1,2-Dicarboxyethyl)-AMP <=> AMP. N6-(1,2-Dicarboxyethyl)-AMP <=> Fumarate + AMP (R01083, EC 4.3.2.2). Catalysed by adenylosuccinate lyase: AK825_06345.
3. AMP <=> ADP. ATP + AMP <=> 2 ADP (R00127, EC 2.7.4.3). Catalysed by adenylate kinase: AK825_03760.
4. ADP <=> ATP. ATP + NDP <=> ADP + Nucleoside triphosphate (R00331, EC 2.7.4.6). Catalysed by nucleoside-diphosphate kinase: AK825_04750.

## Reaction sequence 28
1. D-Ribulose 5-phosphate <=> D-Arabinose 5-phosphate. D-Arabinose 5-phosphate <=> D-Ribulose 5-phosphate (R01530, EC 5.3.1.13). Catalysed by arabinose-5-phosphate isomerase: AK825_05965.
2. D-Arabinose 5-phosphate <=> 3-Deoxy-D-manno-octulosonate 8-phosphate. 3-Deoxy-D-manno-octulosonate 8-phosphate + Orthophosphate <=> Phosphoenolpyruvate + D-Arabinose 5-phosphate + H2O (R03254, EC 2.5.1.55). Catalysed by 2-dehydro-3-deoxyphosphooctonate aldolase (KDO 8-P synthase): AK825_09975.
3. 3-Deoxy-D-manno-octulosonate 8-phosphate <=> 3-Deoxy-D-manno-octulosonate. 3-Deoxy-D-manno-octulosonate 8-phosphate + H2O <=> 3-Deoxy-D-manno-octulosonate + Orthophosphate (R03350, EC 3.1.3.45). Catalysed by 3-deoxy-D-manno-octulosonate 8-phosphate phosphatase (KDO 8-P phosphatase): AK825_05970.
4. 3-Deoxy-D-manno-octulosonate <=> CMP-3-deoxy-D-manno-octulosonate. CTP + 3-Deoxy-D-manno-octulosonate <=> Diphosphate + CMP-3-deoxy-D-manno-octulosonate (R03351, EC 2.7.7.38). Catalysed by 3-deoxy-manno-octulosonate cytidylyltransferase (CMP-KDO synthetase): AK825_08105.

## Reaction sequence 29
1. Tetrahydrofolate <=> 5,10-Methylenetetrahydrofolate. 5,10-Methylenetetrahydrofolate + Glycine + H2O <=> Tetrahydrofolate + L-Serine (R00945, EC 2.1.2.1). Catalysed by glycine hydroxymethyltransferase: glyA (AK825_01840).
2. 5,10-Methylenetetrahydrofolate <=> 5,10-Methenyltetrahydrofolate. 5,10-Methylenetetrahydrofolate + NADP+ <=> 5,10-Methenyltetrahydrofolate + NADPH (R01220, EC 1.5.1.5). Catalysed by methylenetetrahydrofolate dehydrogenase (NADP+) / methenyltetrahydrofolate cyclohydrolase: AK825_04720.
3. 5,10-Methenyltetrahydrofolate <=> 10-Formyltetrahydrofolate. 5,10-Methenyltetrahydrofolate + H2O <=> 10-Formyltetrahydrofolate + H+ (R01655, EC 3.5.4.9). Catalysed by methylenetetrahydrofolate dehydrogenase (NADP+) / methenyltetrahydrofolate cyclohydrolase: AK825_04720.
4. 10-Formyltetrahydrofolate <=> Tetrahydrofolate. Tetrahydrofolate + Formate + ATP <=> ADP + Orthophosphate + 10-Formyltetrahydrofolate (R00943, EC 6.3.4.3). Catalysed by formate--tetrahydrofolate ligase: AK825_13875.

## Reaction sequence 30
1. L-Histidine <=> Urocanate. L-Histidine <=> Urocanate + Ammonia (R01168, EC 4.3.1.3). Catalysed by histidine ammonia-lyase: AK825_10270.

The pathway described above: Metabolic pathways - Psychrobacter sp. P11G5
KEGG pathway psyg01100
